One subsystem of output_orthofinder_from_LF82 (PaulineGHG/aucomana), a genome-scale metabolic model of an organism or community that the file does not name: 6 reactions and 7 genes.

1. NadH pyrophosphatase
   NAD+ + H2O → AMP + β-nicotinamide D-ribonucleotide + 2 H+  (cytosol)
   Genes: ECIAI1_4211

2. 5'-nucleotidase yfbR
   β-nicotinamide D-ribonucleotide + H2O → 1-(β-D ribofuranosyl)nicotinamide + phosphate  (cytosol)
   Genes: (ECIAI1_2365) or (ECIAI1_4596)

3. Pyrazinamidase/nicotinamidase
   nicotinamide + H2O → ammonium + nicotinate  (cytosol)
   Genes: ECIAI1_1831

4. Nicotinate phosphoribosyltransferase
   nicotinate + ATP + 5-phospho-α-D-ribose 1-diphosphate + H2O → β-nicotinate D-ribonucleotide + diphosphate + ADP + phosphate  (cytosol)
   Genes: ECIAI1_0972

5. Nicotinate-nucleotide adenylyltransferase
   H+ + β-nicotinate D-ribonucleotide + ATP → nicotinate adenine dinucleotide + diphosphate  (cytosol)
   Genes: ECIAI1_0623

6. NH(3)-dependent Nad(+) synthetase
   ATP + L-glutamine + nicotinate adenine dinucleotide + H2O → H+ + L-glutamate + AMP + diphosphate + NAD+  (cytosol)
   Genes: ECIAI1_1801

Subsystem: pyridine nucleotide cycling (plants)